One subsystem of 262209.27 (emmamglass/ProbioticsAndWomensHealth), a genome-scale metabolic model of Janibacter melonis: 8 reactions and 11 genes.
The model file names no subsystems; reactions are grouped by the subsystem or pathway that their identifiers have in BiGG, VMH, KEGG or MetaCyc, so a group may be only a fragment of its pathway.
Identifiers like jme:EEW87_010375 are KEGG genes, often of other species, which seem to stand in for this genome's matching genes.

1. Undecaprenyl-diphosphate phosphohydrolase, EC 3.6.1.27
   Bactoprenyl diphosphate + H2O → Undecaprenylphosphate + Phosphate + 2 H+  (cytosol)
   Genes: jme:EEW87_010375 or wcb:AO080_04120

2. Udpmurac(Oyl-L-Ala-D-Gamma-Glu-L-Lys-D-Ala-D-Ala):Undecaprenyl-Phosphate Phospho-N-Acetylmuramoyl-Pentapeptide-Transferase, EC 2.7.8.13
   UDPMurAc(oyl-L-Ala-D-gamma-Glu-L-Lys-D-Ala-D-Ala) + Undecaprenylphosphate ⇌ MurAc(oyl-L-Ala-D-gamma-Glu-L-Lys-D-Ala-D-Ala)-diphospho- undecaprenol + UMP  (cytosol)
   Genes: jme:EEW87_009080

3. Udp-N-Acetylmuramoyl-L-Alanyl-Gamma-D-Glutamyl-Meso-2,6-Diaminopimeloyl-D-Alanyl-D-Alanine:Undecaprenyl-Phosphate Phospho-N-Acetylmuramoyl-Pentapeptide-Transferase, EC 2.7.8.13
   Undecaprenylphosphate + UDP-N-acetylmuramoyl-L-alanyl-D-glutamyl-6-carboxy-L-lysyl-D-alanyl- D-alanine ⇌ UMP + Undecaprenyl-diphospho-N-acetylmuramoyl-L-alanyl-D-glutamyl-meso-2-6-diaminopimeloyl-D-alanyl-D-alanine  (cytosol)
   Genes: jme:EEW87_009080

4. Udp-N-Acetyl-D-Glucosamine:Undecaprenyl-Diphospho-N-Acetylmuramoyl-L-Alanyl-Gamma-D-Glutamyl-Meso-2,6-Diaminopimeloyl-D-Alanyl-D-Alanine 4-Beta-N-Acetylglucosaminlytransferase, EC 2.4.1.227
   Undecaprenyl-diphospho-N-acetylmuramoyl-L-alanyl-D-glutamyl-meso-2-6-diaminopimeloyl-D-alanyl-D-alanine + UDP-N-acetylglucosamine ⇌ Undecaprenyl-diphospho-N-acetylmuramoyl--N-acetylglucosamine-L-ala-D-glu-meso-2-6-diaminopimeloyl-D-ala-D-ala + UDP  (cytosol)
   Genes: jme:EEW87_013310 or orz:FNH13_01175 or jme:EEW87_009065 or lxy:O159_16300

5. Udp-N-Acetyl-D-Glucosamine:N-Acetyl-Alpha-D-Muramyl(Oyl-L-Ala-Gamma-D-Glu-L-Lys-D-Ala-D-Ala)-Diphosphoundecaprenol 4-Beta-N-Acetylglucosaminlytransferase, EC 2.4.1.227
   MurAc(oyl-L-Ala-D-gamma-Glu-L-Lys-D-Ala-D-Ala)-diphospho- undecaprenol + UDP-N-acetylglucosamine ⇌ Undecaprenyl-diphospho-N-acetylmuramoyl-(N-acetylglucosamine)-L-alanyl-gamma-D-glutamyl-L-lysyl-D-alanyl-D-alanine + UDP  (cytosol)
   Genes: jme:EEW87_013310 or orz:FNH13_01175 or jme:EEW87_009065 or lxy:O159_16300

6. Udp-N-Acetylmuramoyl-L-Alanyl-D-Glutamyl-L-Lysine:Alanyl-D-Alanine Ligase (Adp-Forming), EC 6.3.2.10
   UDP-N-acetylmuramoyl-L-alanyl-D-glutamyl-L-lysine + ATP + Ala-Ala ⇌ UDP-N-acetylmuramoyl-L-alanyl-D-glutamyl-L-lysyl-D-alanyl-D-alanine + ADP + Phosphate + H+  (cytosol)
   Genes: agg:C1N71_08765 or slac:SKTS_14590 or hmo:HM1_1592 or jme:EEW87_009085

7. UDP-N-acetylmuramoyl-L-alanyl-D-glutamate:L-lysine ligase, EC 6.3.2.7
   ATP + L-Lysine + UDP-N-acetylmuramoyl-L-alanyl-D-glutamate → UDP-N-acetylmuramoyl-L-alanyl-gamma-D-glutamyl-L-lysine + ADP + Phosphate + H+  (cytosol)

8. UDP-N-acetylmuramoyl-L-alanyl-D-glutamyl-L-lysine:alanyl-D-alanine, EC 6.3.2.10
   ATP + Ala-Ala + UDP-N-acetylmuramoyl-L-alanyl-gamma-D-glutamyl-L-lysine → UDPMurAc(oyl-L-Ala-D-gamma-Glu-L-Lys-D-Ala-D-Ala) + ADP + Phosphate + H+  (cytosol)

Subsystem: Peptidoglycan biosynthesis